Organism: Rattus norvegicus
Category: Metabolite Pathway / Metabolic

Summary
A triglyceride (TG, triacylglycerol, TAG, or triacylglyceride) is an ester derived from glycerol and three fatty acids. Triglycerides are the main constituents of body fat in humans and other animals, as well as vegetable fat. They are also present in the blood to enable the bidirectional transference of adipose fat and blood glucose from the liver, and are a major component of human skin oils (Wikipedia). De novo biosynthesis of triglycerides is also known as the phosphatidic acid pathway, and it is mainly associated with the liver and adipose tissue. All membrane-localized enzymes are coloured dark green in the image. First, dihydroxyacetone phosphate (or glycerone phosphate) from glycolysis is used by the cytosolic enzyme glycerol-3-phosphate dehydrogenase [NAD(+)] to synthesize sn-glycerol 3-phosphate. Second, the mitochondrial outer membrane enzyme glycerol-3-phosphate acyltransferase esterifies an acyl-group to the sn-1 position of sn-glycerol 3-phosphate to form 1-acyl-sn-glycerol 3-phosphate (lysophosphatidic acid or LPA). The next three steps are localized to the endoplasmic reticulum membrane. The enzyme 1-acyl-sn-glycerol-3-phosphate acyltransferase converts LPA into phosphatidic acid (1,2-diacyl-sn-glycerol 3-phosphate) by esterifying an acyl-group to the sn-2 position of the glycerol backbone. Next, magnesium-dependent phosphatidate phosphatase catalyzes the conversion of phosphatidic acid into diacylglycerol. Last, the enzyme diacylglycerol O-acyltransferase synthesizes triacylglycerol from diacylglycerol and a fatty acyl-CoA.

Reactions
1. NADH + Dihydroxyacetone phosphate + Hydrogen Ion => NAD + Glycerol 3-phosphate; catalysed by Glycerol-3-phosphate dehydrogenase [NAD(+)], cytoplasmic (Gpd1l)
2. Heneicosanoyl-CoA + Glycerol 3-phosphate => Coenzyme A + LPA(21:0/0:0); catalysed by Glycerol-3-phosphate acyltransferase 2, mitochondrial (Gpat2)
3. Transport: LPA(21:0/0:0) [Mitochondrial Outer Membrane] => LPA(21:0/0:0) [Endoplasmic Reticulum Membrane]
4. LPA(21:0/0:0) + Anteisopentacosanoyl-CoA => Coenzyme A + PA(21:0/a-25:0); catalysed by 1-acylglycerol-3-phosphate O-acyltransferase 1
5. Water + PA(21:0/a-25:0) => DG(21:0/a-25:0/0:0) + Phosphate; catalysed by Lipin 2
6. Isotetracosanoyl-CoA + DG(21:0/a-25:0/0:0) => Coenzyme A + TG(21:0/a-25:0/i-24:0); catalysed by Diacylglycerol O-acyltransferase (Dgat1)

Linked pathways
Glycolysis via Dihydroxyacetone phosphate

Proteins
Glycerol-3-phosphate dehydrogenase [NAD(+)] (Gpd1l, D3ZAP9); Glycerol-3-phosphate acyltransferase 2, mitochondrial (Gpat2, D3ZI76); 1-acylglycerol-3-phosphate O-acyltransferase 1; Lipin 2; Diacylglycerol O-acyltransferase 1 (Dgat1, Q9ERM3)

Metabolites
Anteisopentacosanoyl-CoA; Coenzyme A; DG(21:0/a-25:0/0:0); Dihydroxyacetone phosphate; Glycerol 3-phosphate; Heneicosanoyl-CoA; Hydrogen Ion; Isotetracosanoyl-CoA; LPA(21:0/0:0); NAD; NADH; PA(21:0/a-25:0); Phosphate; TG(21:0/a-25:0/i-24:0); Water

References
PMID 15057822, PMID 22673903

Pathway: De Novo Triacylglycerol Biosynthesis TG(21:0/a-25:0/i-24:0) (SMP0105974, PW107015)